Phenylalanine, tyrosine and tryptophan biosynthesis in an organism or community that the file does not name
Subsystem of iCTH725 (maranasgroup/iCTH669), a genome-scale metabolic model of an organism or community that the file does not name. It holds 10 reactions and 12 genes.
The model file names no subsystems; reactions are grouped by the subsystem or pathway that their identifiers have in BiGG, VMH, KEGG or MetaCyc, so a group may be only a fragment of its pathway.

1. Chorismate synthase, EC 4.2.3.5
   5 O 1 Carboxyvinyl 3 phosphoshikimate c → Chorismate_c + Phosphate_c  (cytosol)
   Genes: CLO1313_RS07535_CDS_1

2. L-serine hydrolyase, EC 4.2.1.20
   Indoleglycerol phosphate c + L Serine c → Glyceraldehyde3 phosphate c + H2O_c + L Tryptophan c  (cytosol)
   Genes: CLO1313_RS04305_CDS_1 or CLO1313_RS04300_CDS_1 or CLO1313_RS05330_CDS_1

3. 3-deoxy-7-phosphoheptulonate synthase, EC 2.5.1.54
   D Erythrose4 phosphate c + H2O_c + Phosphoenolpyruvate_c → DAHP_c + Phosphate_c  (cytosol)
   Genes: CLO1313_RS12505_CDS_1 or CLO1313_RS06795_CDS_1

4. 3-deydroquinate dehydratase, EC 4.2.1.10
   5 Dehydroquinate c ⇌ 3 Dehydroshikimate c + H2O_c  (cytosol)
   Genes: CLO1313_RS06945_CDS_1

5. Shikimate dehydrogenase, EC 1.1.1.25, 1.1.1.282
   3 Dehydroshikimate c + H plus c + NADPH_c → NADP_c + Shikimate_c  (cytosol)
   Genes: CLO1313_RS06920_CDS_1

6. Shikimate kinase, EC 2.7.1.71
   ATP_c + Shikimate_c → ADP_c + H plus c + 3 phosphoshikimate c  (cytosol)
   Genes: CLO1313_RS00360_CDS_1 or CLO1313_RS07540_CDS_1

7. L-Arogenate hydro-lyase, EC 4.2.1.51, 4.2.1.91
   Pretyrosine_c + H plus c → CO2_c + H2O_c + L Phenylalanine c  (cytosol)
   Genes: CLO1313_RS14905_CDS_1

8. L-quinate:NADP+ 3-oxidoreductase, EC 1.1.1.282
   5 Dehydroquinate c + H plus c + NADPH_c → NADP_c + Quinate_c  (cytosol)
   Genes: CLO1313_RS06920_CDS_1

9. shikimate:NAD+ 3-oxidoreductase, EC 1.1.1.282
   3 Dehydroshikimate c + H plus c + NADH_c → NAD_c + Shikimate_c  (cytosol)
   Genes: CLO1313_RS06920_CDS_1

10. Phosphoribosylanthranilate isomerase, EC 5.3.1.24
   N 5 phosphoribosyl anthranilate c ⇌ 1 2 carboxyphenylamino 1 deoxyribulose 5 phosphate c  (cytosol)
   Genes: CLO1313_RS06835_CDS_1

Genes: CLO1313_RS14905_CDS_1, CLO1313_RS07535_CDS_1, CLO1313_RS12505_CDS_1, CLO1313_RS06795_CDS_1, CLO1313_RS06920_CDS_1, CLO1313_RS04305_CDS_1, CLO1313_RS04300_CDS_1, CLO1313_RS05330_CDS_1, CLO1313_RS06945_CDS_1, CLO1313_RS06835_CDS_1, CLO1313_RS00360_CDS_1, CLO1313_RS07540_CDS_1